Cardiolipin Biosynthesis CL(i-14:0/16:0/22:0/i-22:0) (SMP0315694, PW321359)

Organism: Mus musculus
Category: Metabolite Pathway / Metabolic
Propagated by homology from PW237497

Summary
Cardiolipin (CL) is an important component of the inner mitochondrial membrane where it constitutes about 20% of the total lipid composition. It is essential for the optimal function of numerous enzymes that are involved in mitochondrial energy metabolism (Wikipedia). Cardiolipin biosynthesis occurs mainly in the mitochondria, but there also exists an alternative synthesis route for CDP-diacylglycerol that takes place in the endoplasmic reticulum. This second route may supplement this pathway. All membrane-localized enzymes are coloured dark green in the image. First, dihydroxyacetone phosphate (or glycerone phosphate) from glycolysis is used by the cytosolic enzyme glycerol-3-phosphate dehydrogenase [NAD(+)] to synthesize sn-glycerol 3-phosphate. Second, the mitochondrial outer membrane enzyme glycerol-3-phosphate acyltransferase esterifies an acyl-group to the sn-1 position of sn-glycerol 3-phosphate to form 1-acyl-sn-glycerol 3-phosphate (lysophosphatidic acid or LPA). Third, the enzyme 1-acyl-sn-glycerol-3-phosphate acyltransferase converts LPA into phosphatidic acid (PA or 1,2-diacyl-sn-glycerol 3-phosphate) by esterifying an acyl-group to the sn-2 position of the glycerol backbone. PA is then transferred to the inner mitochondrial membrane to continue cardiolipin synthesis. Fourth, magnesium-dependent phosphatidate cytidylyltransferase catalyzes the conversion of PA into CDP-diacylglycerol. Fifth, CDP-diacylglycerol--glycerol-3-phosphate 3-phosphatidyltransferase synthesizes phosphatidylglycerophosphate (PGP). Sixth, phosphatidylglycerophosphatase and protein-tyrosine phosphatase dephosphorylates PGP to form phosphatidylglycerol (PG). Last, cardiolipin synthase catalyzes the synthesis of cardiolipin by transferring a phosphatidyl group from a second CDP-diacylglycerol to PG. It requires a divalent metal cation cofactor.

Reactions among these elements
1. Dihydroxyacetone phosphate + NADH => Glycerol 3-phosphate + NAD; catalyst: Glycerol-3-phosphate dehydrogenase [NAD(+)], cytoplasmic (Gpd1)
2. Isotetradecanoyl-CoA + Glycerol 3-phosphate => Coenzyme A + LysoPA(i-14:0/0:0); catalyst: Glycerol-3-phosphate acyltransferase

Proteins
Glycerol-3-phosphate dehydrogenase [NAD(+)], cytoplasmic (Gpd1, P13707); Glycerol-3-phosphate dehydrogenase [NAD(+)], cytoplasmic (Gpd1, Q5DTS5); 1-Acyl-sn-glycerol-3-phosphate acyltransferase epsilon (Agpat5, Q9D1E8); 1-acyl-sn-glycerol-3-phosphate acyltransferase epsilon (Agpat5, Q8CGN6); Phosphatidate cytidylyltransferase 2 (Cds2, Q99L43); Phosphatidate cytidylyltransferase 2 (Cds2, Q6NSU1); CDP-diacylglycerol--glycerol-3-phosphate 3-phosphatidyltransferase, mitochondrial (Pgs1, Q8BHF7); CDP-diacylglycerol--glycerol-3-phosphate 3-phosphatidyltransferase, mitochondrial (Pgs1, Q8R4R7); Phosphatidylglycerophosphatase and protein-tyrosine phosphatase 1 (Ptpmt1, Q66GT5); Phosphatidylglycerophosphatase and protein-tyrosine phosphatase 1 (Ptpmt1, Q9D622); Glycerol-3-phosphate acyltransferase; Cardiolipin synthase

Genes in the diagram
Gpam, Crls1

Metabolites
Coenzyme A; Cytidine monophosphate; Cytidine triphosphate; Dihydroxyacetone phosphate; Glycerol 3-phosphate; Hydrogen Ion; Isotetradecanoyl-CoA; LysoPA(i-14:0/0:0); NAD; NADH; PG(16:0/16:0); Phosphate; Pyrophosphate; Water

References
PMID 3027100, PMID 3755721, PMID 3015943, PMID 1721057, PMID 16682971, PMID 16141072